Phenylalanine metabolism in Streptococcus mutans 5DC8
Subsystem of AGORA2 Streptococcus mutans 5DC8, a genome-scale metabolic model of Streptococcus mutans 5DC8, version 2.01. It holds 12 reactions and 22 genes.

- D-Erythrose 4-phosphate + H2O + Phosphoenolpyruvate => 2-Dehydro-3-deoxy-D-arabino-heptonate 7-phosphate + phosphate in the cytosol. 3-deoxy-D-arabino-heptulosonate 7-phosphate synthetase (EC 4.1.2.15), encoded by unknown gene and (D816_RS01555 or D816_RS01550) and unknown gene.
- 2-Dehydro-3-deoxy-D-arabino-heptonate 7-phosphate => 3-Dehydroquinate + phosphate in the cytosol. 3-dehydroquinate synthase (EC 4.2.3.4), encoded by WP_002261933.1 or D816_RS06280.
- 3-Dehydroquinate => 3-Dehydroshikimate + H2O in the cytosol. 3-dehydroquinate dehydratase, irreversible (EC 4.2.1.10), encoded by D816_RS06290 or WP_002265023.1.
- 3-Dehydroshikimate + H+ + NADPH <=> NADP+ + Shikimate in the cytosol. shikimate dehydrogenase (EC 1.1.1.25), encoded by D816_RS06285 or WP_002261932.1.
- ATP + Shikimate => ADP + H+ + Shikimate 5-phosphate in the cytosol. shikimate kinase (EC 2.7.1.71), encoded by D816_RS06255 or WP_002261939.1.
- Phosphoenolpyruvate + Shikimate 5-phosphate <=> 5-O-(1-Carboxyvinyl)-3-phosphoshikimate + phosphate in the cytosol. 3-phosphoshikimate 1-carboxyvinyltransferase (EC 2.5.1.19), encoded by D816_RS06260.
- 5-O-(1-Carboxyvinyl)-3-phosphoshikimate => chorismate + phosphate in the cytosol. chorismate synthase (EC 4.2.3.5), encoded by D816_RS06275 or WP_002261934.1.
- chorismate => Prephenate in the cytosol. chorismate mutase (EC 5.4.99.5), encoded by WP_002262050.1 or I6L88_RS03090 [WP_002263155.1].
- L-Arogenate + Oxaloacetate <=> L-aspartate + Prephenate in the cytosol. L-arogenate:2-oxoglutarate aminotransferase (EC 2.6.1.57), encoded by D816_RS09475.
- H+ + Prephenate => CO2 + H2O + keto-phenylpyruvate in the cytosol. prephenate dehydratase (EC 4.2.1.51), encoded by D816_RS06250 or WP_002289955.1.
- 2-Oxoglutarate + L-phenylalanine <=> L-glutamate + keto-phenylpyruvate in the cytosol. Phenylalanine Transaminase (EC 2.6.1.1, 2.6.1.42, 2.6.1.5, 2.6.1.57, 2.6.1.58, 2.6.1.9), encoded by D816_RS09475 or ((D816_RS04065 or WP_002263171.1) and unknown gene).
- H+ + L-phenylalanine => CO2 + 2-phenylethanamine in the cytosol. L-Phenylalanine Carboxy-Lyase (EC 4.1.1.28, 4.1.1.53), encoded by D816_RS06555 or WP_002263316.1.